# Histidine metabolism - Streptomyces sp. JL2001
KEGG pathway stjl00340
Organism: Streptomyces sp. JL2001 (Prokaryotes > Bacteria > Actinomycetota > Streptomyces)
The steps and any description are KEGG's general ones. This genome's genes are matched to them by orthology.
Only part of this genome's gene assignments is listed here.
Class: Metabolism > Amino acid metabolism

Histidine biosynthesis, PRPP => histidine (module M00026, complete in this genome):
1) 5-Phospho-alpha-D-ribose 1-diphosphate <=> 1-(5-Phospho-D-ribosyl)-ATP. 1-(5-Phospho-D-ribosyl)-ATP + Diphosphate <=> ATP + 5-Phospho-alpha-D-ribose 1-diphosphate (R01071, EC 2.4.2.17). Catalysed by ATP phosphoribosyltransferase: hisG (ACE1OA_29140).
2) 1-(5-Phospho-D-ribosyl)-ATP => Phosphoribosyl-AMP. Reaction R04035.
3) Phosphoribosyl-AMP => 5-(5-Phospho-D-ribosylaminoformimino)-1-(5-phosphoribosyl)-imidazole-4-carboxamide. Phosphoribosyl-AMP + H2O <=> 5-(5-Phospho-D-ribosylaminoformimino)-1-(5-phosphoribosyl)-imidazole-4-carboxamide (R04037, EC 3.5.4.19). Catalysed by phosphoribosyl-AMP cyclohydrolase: hisI (ACE1OA_25810).
4) 5-(5-Phospho-D-ribosylaminoformimino)-1-(5-phosphoribosyl)-imidazole-4-carboxamide => N-(5'-Phospho-D-1'-ribulosylformimino)-5-amino-1-(5''-phospho-D-ribosyl)-4-imidazolecarboxamide. Reaction R04640.
5) N-(5'-Phospho-D-1'-ribulosylformimino)-5-amino-1-(5''-phospho-D-ribosyl)-4-imidazolecarboxamide => D-erythro-1-(Imidazol-4-yl)glycerol 3-phosphate. N-(5'-Phospho-D-1'-ribulosylformimino)-5-amino-1-(5''-phospho-D-ribosyl)-4-imidazolecarboxamide + L-Glutamine <=> D-erythro-1-(Imidazol-4-yl)glycerol 3-phosphate + 1-(5'-Phosphoribosyl)-5-amino-4-imidazolecarboxamide + L-Glutamate (R04558, EC 4.3.2.10). Catalysed by imidazole glycerol-phosphate synthase subunit HisH: hisH (ACE1OA_25775).
6) D-erythro-1-(Imidazol-4-yl)glycerol 3-phosphate => 3-(Imidazol-4-yl)-2-oxopropyl phosphate. Reaction R03457.
7) 3-(Imidazol-4-yl)-2-oxopropyl phosphate <=> L-Histidinol phosphate. Reaction R03243.
8) L-Histidinol phosphate => L-Histidinol. L-Histidinol phosphate + H2O <=> L-Histidinol + Orthophosphate (R03013, EC 3.1.3.15). Catalysed by histidinol-phosphatase: hisN (ACE1OA_12005).
9) L-Histidinol => L-Histidinal. L-Histidinol + NAD+ <=> L-Histidinal + NADH + H+ (R03012, EC 1.1.1.23). Catalysed by histidinol dehydrogenase: hisD (ACE1OA_25755).
10) L-Histidinal => L-Histidine. L-Histidinal + H2O + NAD+ <=> L-Histidine + NADH + H+ (R01163, EC 1.1.1.23). Catalysed by histidinol dehydrogenase: hisD.

Histidine degradation, histidine => N-formiminoglutamate => glutamate (module M00045, partly present):
1) L-Histidine => Urocanate. L-Histidine <=> Urocanate + Ammonia (R01168, EC 4.3.1.3). Catalysed by histidine ammonia-lyase: hutH (ACE1OA_13255).
2) Urocanate => 4-Imidazolone-5-propanoate. 4-Imidazolone-5-propanoate <=> Urocanate + H2O (R02914, EC 4.2.1.49). Catalysed by urocanate hydratase: hutU (ACE1OA_20870).
3) 4-Imidazolone-5-propanoate => N-Formimino-L-glutamate. 4-Imidazolone-5-propanoate + H2O <=> N-Formimino-L-glutamate (R02288, EC 3.5.2.7). Catalysed by imidazolonepropionase: hutI (ACE1OA_20885).
4) N-Formimino-L-glutamate => N-Formyl-L-glutamate. Reaction R02286.
5) N-Formyl-L-glutamate => L-Glutamate. Reaction R00525.

Ergothioneine biosynthesis, bacteria, histidine => ergothioneine (module M01062, partly present):
1) L-Glutamate + L-Cysteine => gamma-L-Glutamyl-L-cysteine. ATP + L-Glutamate + L-Cysteine <=> ADP + Orthophosphate + gamma-L-Glutamyl-L-cysteine (R00894, EC 6.3.2.2). Catalysed by glutamate---cysteine ligase: egtA (ACE1OA_04420).
2) New starting compound: L-Histidine => Hercynine. Reaction R01169.
3) gamma-L-Glutamyl-L-cysteine + Hercynine => gamma-L-Glutamyl-S-(hercyn-2-yl)-L-cysteine S-oxide. Hercynine + gamma-L-Glutamyl-L-cysteine + Oxygen <=> gamma-L-Glutamyl-S-(hercyn-2-yl)-L-cysteine S-oxide + H2O (R11013, EC 1.14.99.50). Catalysed by gamma-glutamyl hercynylcysteine S-oxide synthase: egtB (ACE1OA_04425).
4) gamma-L-Glutamyl-S-(hercyn-2-yl)-L-cysteine S-oxide => S-(Hercyn-2-yl)-L-cysteine S-oxide. gamma-L-Glutamyl-S-(hercyn-2-yl)-L-cysteine S-oxide + H2O <=> S-(Hercyn-2-yl)-L-cysteine S-oxide + L-Glutamate (R11021, EC 3.5.1.118). Catalysed by gamma-glutamyl hercynylcysteine S-oxide hydrolase: egtC (ACE1OA_04430).
5) S-(Hercyn-2-yl)-L-cysteine S-oxide => Ergothioneine. Reaction R11023.

Modules complete in this genome:
Histidine biosynthesis, PRPP => histidine (M00026)
